Clostridiales sp. 1_7_47FAA (cgj-tang/MAMBO_MCMC_run): Exchange/demand reaction
Organism: unclassified Eubacteriales
10 reactions and 118 genes.
The model file names no subsystems; reactions are grouped by the subsystem or pathway that their identifiers have in BiGG, VMH, KEGG or MetaCyc, so a group may be only a fragment of its pathway.

1. DM atp(c) (DM_atp_c_)
   ATP + H2O -> ADP + H+ + phosphate  (cytosol)

2. DNA replication (dreplication)
   -> DNA replication  (cytosol)
   Genes: 0000000.0.peg.1429 or 0000000.0.peg.1474 or 0000000.0.peg.1577 or 0000000.0.peg.1614 or 0000000.0.peg.1687 or 0000000.0.peg.1732 or 0000000.0.peg.1982 or 0000000.0.peg.2011 or 0000000.0.peg.2062 or 0000000.0.peg.3161 or (0000000.0.peg.3710 and 0000000.0.peg.3711) or 0000000.0.peg.3858 or (0000000.0.peg.3893 and 0000000.0.peg.3894 and 0000000.0.peg.3897 and 0000000.0.peg.3898 and 0000000.0.peg.5710) or (0000000.0.peg.4026 and 0000000.0.peg.642) or 0000000.0.peg.4583 or 0000000.0.peg.5041 or 0000000.0.peg.5355 or 0000000.0.peg.5375 or 0000000.0.peg.5414 or 0000000.0.peg.5774 or (0000000.0.peg.612 and 0000000.0.peg.613)

3. Protein biosynthesis (pbiosynthesis)
   -> Protein biosynthesis  (cytosol)
   Genes: 0000000.0.peg.1199 and 0000000.0.peg.1200 and 0000000.0.peg.1397 and 0000000.0.peg.1575 and 0000000.0.peg.1599 and 0000000.0.peg.1612 and 0000000.0.peg.1682 and 0000000.0.peg.1725 and 0000000.0.peg.1823 and 0000000.0.peg.1922 and 0000000.0.peg.1983 and 0000000.0.peg.2005 and 0000000.0.peg.2071 and 0000000.0.peg.2072 and 0000000.0.peg.2123 and 0000000.0.peg.2991 and 0000000.0.peg.2992 and 0000000.0.peg.3170 and 0000000.0.peg.3322 and 0000000.0.peg.3325 and 0000000.0.peg.3434 and 0000000.0.peg.3435 and 0000000.0.peg.3436 and 0000000.0.peg.3437 and 0000000.0.peg.3603 and 0000000.0.peg.3622 and 0000000.0.peg.3901 and 0000000.0.peg.4233 and 0000000.0.peg.4234 and 0000000.0.peg.4474 and 0000000.0.peg.4582 and 0000000.0.peg.4584 and 0000000.0.peg.4837 and 0000000.0.peg.5020 and 0000000.0.peg.5095 and 0000000.0.peg.5117 and 0000000.0.peg.5118 and 0000000.0.peg.5131 and 0000000.0.peg.5155 and 0000000.0.peg.5197 and 0000000.0.peg.5199 and 0000000.0.peg.5341 and 0000000.0.peg.5393 and 0000000.0.peg.5506 and 0000000.0.peg.5510 and 0000000.0.peg.5511 and 0000000.0.peg.5512 and 0000000.0.peg.5618 and 0000000.0.peg.5619 and 0000000.0.peg.5620 and 0000000.0.peg.5621 and 0000000.0.peg.5622 and 0000000.0.peg.5623 and 0000000.0.peg.5624 and 0000000.0.peg.5625 and 0000000.0.peg.5626 and 0000000.0.peg.5627 and 0000000.0.peg.5628 and 0000000.0.peg.5629 and 0000000.0.peg.5630 and 0000000.0.peg.5631 and 0000000.0.peg.5632 and 0000000.0.peg.5633 and 0000000.0.peg.5634 and 0000000.0.peg.5635 and 0000000.0.peg.5636 and 0000000.0.peg.5637 and 0000000.0.peg.5638 and 0000000.0.peg.5644 and 0000000.0.peg.5645 and 0000000.0.peg.5646 and 0000000.0.peg.5647 and 0000000.0.peg.5649 and 0000000.0.peg.5665 and 0000000.0.peg.5666 and 0000000.0.peg.5838

4. RNA transcription (rtranscription)
   -> RNA transcription  (cytosol)
   Genes: (0000000.0.peg.1250 and 0000000.0.peg.1251 and 0000000.0.peg.2061 and 0000000.0.peg.3314 and 0000000.0.peg.3902 and 0000000.0.peg.4480 and 0000000.0.peg.5092 and 0000000.0.peg.5376 and 0000000.0.peg.5488 and 0000000.0.peg.5648 and 0000000.0.peg.709) or (0000000.0.peg.1250 and 0000000.0.peg.1251 and 0000000.0.peg.3216 and 0000000.0.peg.3314 and 0000000.0.peg.3902 and 0000000.0.peg.4480 and 0000000.0.peg.5092 and 0000000.0.peg.5376 and 0000000.0.peg.5488 and 0000000.0.peg.5648 and 0000000.0.peg.709) or (0000000.0.peg.1250 and 0000000.0.peg.1251 and 0000000.0.peg.3237 and 0000000.0.peg.3314 and 0000000.0.peg.3902 and 0000000.0.peg.4480 and 0000000.0.peg.5092 and 0000000.0.peg.5376 and 0000000.0.peg.5488 and 0000000.0.peg.5648 and 0000000.0.peg.709) or (0000000.0.peg.1250 and 0000000.0.peg.1251 and 0000000.0.peg.3314 and 0000000.0.peg.3902 and 0000000.0.peg.4480 and 0000000.0.peg.4962 and 0000000.0.peg.5092 and 0000000.0.peg.5376 and 0000000.0.peg.5488 and 0000000.0.peg.5648 and 0000000.0.peg.709)

Boundary reactions, cytosol, leaves the system: 4-Hydroxy-benzyl alcohol; Hydroquinone.

Boundary reactions, cytosol, both ways: 4,5-dihydroxy-2,3-pentanedione; 5,6-Dimethylbenzimidazole.

Boundary reactions, extracellular, leaves the system: Arabinotriose; Lead.

Genes: 0000000.0.peg.1429, 0000000.0.peg.1474, 0000000.0.peg.1577, 0000000.0.peg.1614, 0000000.0.peg.1687, 0000000.0.peg.1732, 0000000.0.peg.1982, 0000000.0.peg.2011, 0000000.0.peg.2062, 0000000.0.peg.3161, 0000000.0.peg.3710, 0000000.0.peg.3711, 0000000.0.peg.3858, 0000000.0.peg.3893, 0000000.0.peg.3894, 0000000.0.peg.3897, 0000000.0.peg.3898, 0000000.0.peg.5710, 0000000.0.peg.4026, 0000000.0.peg.642, 0000000.0.peg.4583, 0000000.0.peg.5041, 0000000.0.peg.5355, 0000000.0.peg.5375, 0000000.0.peg.5414, 0000000.0.peg.5774, 0000000.0.peg.612, 0000000.0.peg.613, 0000000.0.peg.1199, 0000000.0.peg.1200, 0000000.0.peg.1397, 0000000.0.peg.1575, 0000000.0.peg.1599, 0000000.0.peg.1612, 0000000.0.peg.1682, 0000000.0.peg.1725, 0000000.0.peg.1823, 0000000.0.peg.1922, 0000000.0.peg.1983, 0000000.0.peg.2005, 0000000.0.peg.2071, 0000000.0.peg.2072, 0000000.0.peg.2123, 0000000.0.peg.2991, 0000000.0.peg.2992, 0000000.0.peg.3170, 0000000.0.peg.3322, 0000000.0.peg.3325, 0000000.0.peg.3434, 0000000.0.peg.3435, 0000000.0.peg.3436, 0000000.0.peg.3437, 0000000.0.peg.3603, 0000000.0.peg.3622, 0000000.0.peg.3901, 0000000.0.peg.4233, 0000000.0.peg.4234, 0000000.0.peg.4474, 0000000.0.peg.4582, 0000000.0.peg.4584, 0000000.0.peg.4837, 0000000.0.peg.5020, 0000000.0.peg.5095, 0000000.0.peg.5117, 0000000.0.peg.5118, 0000000.0.peg.5131, 0000000.0.peg.5155, 0000000.0.peg.5197, 0000000.0.peg.5199, 0000000.0.peg.5341, 0000000.0.peg.5393, 0000000.0.peg.5506, 0000000.0.peg.5510, 0000000.0.peg.5511, 0000000.0.peg.5512, 0000000.0.peg.5618, 0000000.0.peg.5619, 0000000.0.peg.5620, 0000000.0.peg.5621, 0000000.0.peg.5622, 0000000.0.peg.5623, 0000000.0.peg.5624, 0000000.0.peg.5625, 0000000.0.peg.5626, 0000000.0.peg.5627, 0000000.0.peg.5628, 0000000.0.peg.5629, 0000000.0.peg.5630, 0000000.0.peg.5631, 0000000.0.peg.5632, 0000000.0.peg.5633, 0000000.0.peg.5634, 0000000.0.peg.5635, 0000000.0.peg.5636, 0000000.0.peg.5637, 0000000.0.peg.5638, 0000000.0.peg.5644, 0000000.0.peg.5645, 0000000.0.peg.5646, 0000000.0.peg.5647, 0000000.0.peg.5649, 0000000.0.peg.5665, 0000000.0.peg.5666, 0000000.0.peg.5838, 0000000.0.peg.1250, 0000000.0.peg.1251, 0000000.0.peg.2061, 0000000.0.peg.3314, 0000000.0.peg.3902, 0000000.0.peg.4480, 0000000.0.peg.5092, 0000000.0.peg.5376, 0000000.0.peg.5488, 0000000.0.peg.5648, 0000000.0.peg.709, 0000000.0.peg.3216, 0000000.0.peg.3237, 0000000.0.peg.4962